A KEGG organism pathway
Organism: Vibrio vulnificus YJ016 (Prokaryotes > Bacteria > other Gammaproteobacteria > Vibrio)
Projected from a reference pathway through KEGG orthologs, so not all of it need apply to this organism.

Reaction sequence 1:
1) 5-Phospho-alpha-D-ribose 1-diphosphate + L-Glutamine => 5-Phosphoribosylamine. 5-Phosphoribosylamine + Diphosphate + L-Glutamate <=> L-Glutamine + 5-Phospho-alpha-D-ribose 1-diphosphate + H2O (R01072, EC 2.4.2.14). Catalysed by amidophosphoribosyltransferase: VV2419.
2) 5-Phosphoribosylamine => 5'-Phosphoribosylglycinamide. ATP + 5-Phosphoribosylamine + Glycine <=> ADP + Orthophosphate + 5'-Phosphoribosylglycinamide (R04144, EC 6.3.4.13). Catalysed by phosphoribosylamine---glycine ligase: VV3143.
3) 5'-Phosphoribosylglycinamide => 5'-Phosphoribosyl-N-formylglycinamide. 10-Formyltetrahydrofolate + 5'-Phosphoribosylglycinamide <=> Tetrahydrofolate + 5'-Phosphoribosyl-N-formylglycinamide (R04325, EC 2.1.2.2). Catalysed by phosphoribosylglycinamide formyltransferase 1: VV2516. Alternatively: Formate + ATP + 5'-Phosphoribosylglycinamide <=> ADP + Orthophosphate + 5'-Phosphoribosyl-N-formylglycinamide (R06974, EC 6.3.1.21). Catalysed by phosphoribosylglycinamide formyltransferase 2: VV1963.
4) 5'-Phosphoribosyl-N-formylglycinamide => 2-(Formamido)-N1-(5'-phosphoribosyl)acetamidine. ATP + 5'-Phosphoribosyl-N-formylglycinamide + L-Glutamine + H2O <=> ADP + Orthophosphate + 2-(Formamido)-N1-(5'-phosphoribosyl)acetamidine + L-Glutamate (R04463, EC 6.3.5.3). Catalysed by phosphoribosylformylglycinamidine synthase: VV0847.
5) 2-(Formamido)-N1-(5'-phosphoribosyl)acetamidine => Aminoimidazole ribotide. ATP + 2-(Formamido)-N1-(5'-phosphoribosyl)acetamidine <=> ADP + Orthophosphate + Aminoimidazole ribotide (R04208, EC 6.3.3.1). Catalysed by phosphoribosylformylglycinamidine cyclo-ligase: VV2515.
6) Aminoimidazole ribotide => 5-Carboxyamino-1-(5-phospho-D-ribosyl)imidazole. ATP + Aminoimidazole ribotide + HCO3- <=> ADP + Orthophosphate + 5-Carboxyamino-1-(5-phospho-D-ribosyl)imidazole (R07404, EC 6.3.4.18). Catalysed by 5-(carboxyamino)imidazole ribonucleotide synthase: VV3219.
7) 5-Carboxyamino-1-(5-phospho-D-ribosyl)imidazole <=> 1-(5-Phospho-D-ribosyl)-5-amino-4-imidazolecarboxylate (R07405, EC 5.4.99.18). Catalysed by 5-(carboxyamino)imidazole ribonucleotide mutase: VV3218.
8) 1-(5-Phospho-D-ribosyl)-5-amino-4-imidazolecarboxylate <=> 1-(5'-Phosphoribosyl)-5-amino-4-(N-succinocarboxamide)-imidazole. ATP + 1-(5-Phospho-D-ribosyl)-5-amino-4-imidazolecarboxylate + L-Aspartate <=> ADP + Orthophosphate + 1-(5'-Phosphoribosyl)-5-amino-4-(N-succinocarboxamide)-imidazole (R04591, EC 6.3.2.6). Catalysed by phosphoribosylaminoimidazole-succinocarboxamide synthase: VV1468.
9) 1-(5'-Phosphoribosyl)-5-amino-4-(N-succinocarboxamide)-imidazole <=> 1-(5'-Phosphoribosyl)-5-amino-4-imidazolecarboxamide. 1-(5'-Phosphoribosyl)-5-amino-4-(N-succinocarboxamide)-imidazole <=> Fumarate + 1-(5'-Phosphoribosyl)-5-amino-4-imidazolecarboxamide (R04559, EC 4.3.2.2). Catalysed by adenylosuccinate lyase: VV1341.
10) 1-(5'-Phosphoribosyl)-5-amino-4-imidazolecarboxamide => 1-(5'-Phosphoribosyl)-5-formamido-4-imidazolecarboxamide. 10-Formyltetrahydrofolate + 1-(5'-Phosphoribosyl)-5-amino-4-imidazolecarboxamide <=> Tetrahydrofolate + 1-(5'-Phosphoribosyl)-5-formamido-4-imidazolecarboxamide (R04560, EC 2.1.2.3). Catalysed by phosphoribosylaminoimidazolecarboxamide formyltransferase / IMP cyclohydrolase: VV3142.
11) 1-(5'-Phosphoribosyl)-5-formamido-4-imidazolecarboxamide <=> IMP. IMP + H2O <=> 1-(5'-Phosphoribosyl)-5-formamido-4-imidazolecarboxamide (R01127, EC 3.5.4.10). Catalysed by phosphoribosylaminoimidazolecarboxamide formyltransferase / IMP cyclohydrolase: VV3142.

Reaction sequence 2:
1) IMP => Xanthosine 5'-phosphate. IMP + NAD+ + H2O <=> Xanthosine 5'-phosphate + NADH + H+ (R01130, EC 1.1.1.205). Catalysed by IMP dehydrogenase: VV0775.
2) Xanthosine 5'-phosphate => GMP. ATP + Xanthosine 5'-phosphate + Ammonia <=> AMP + Diphosphate + GMP (R01230, EC 6.3.5.2). Catalysed by GMP synthase (glutamine-hydrolysing): VV0776. Alternatively: ATP + Xanthosine 5'-phosphate + L-Glutamine + H2O <=> AMP + Diphosphate + GMP + L-Glutamate (R01231, EC 6.3.5.2). Catalysed by GMP synthase (glutamine-hydrolysing): VV0776.
3) GMP <=> GDP. ATP + GMP <=> ADP + GDP (R00332, EC 2.7.4.8). Catalysed by guanylate kinase: VV0243.
4) GDP <=> GTP. ATP + GDP <=> ADP + GTP (R00330, EC 2.7.4.6). Catalysed by nucleoside-diphosphate kinase: VV0763.

Reaction sequence 3:
1) IMP => N6-(1,2-Dicarboxyethyl)-AMP. GTP + IMP + L-Aspartate <=> GDP + Orthophosphate + N6-(1,2-Dicarboxyethyl)-AMP (R01135, EC 6.3.4.4). Catalysed by adenylosuccinate synthase: VVA1235, VV3066.
2) N6-(1,2-Dicarboxyethyl)-AMP => AMP. N6-(1,2-Dicarboxyethyl)-AMP <=> Fumarate + AMP (R01083, EC 4.3.2.2). Catalysed by adenylosuccinate lyase: VV1341.
3) AMP <=> ADP. ATP + AMP <=> 2 ADP (R00127, EC 2.7.4.3). Catalysed by adenylate kinase: VV1002.
4) ADP <=> ATP. ATP + NDP <=> ADP + Nucleoside triphosphate (R00331, EC 2.7.4.6). Catalysed by nucleoside-diphosphate kinase: VV0763.

Reaction sequence 4:
1) ADP => dADP. dADP + Thioredoxin disulfide + H2O <=> Thioredoxin + ADP (R02017, EC 1.17.4.1). Catalysed by ribonucleoside-diphosphate reductase alpha chain: VV1244; ribonucleoside-diphosphate reductase beta chain: VV1243.
2) dADP <=> dATP. ATP + dADP <=> ADP + dATP (R01137, EC 2.7.4.6). Catalysed by nucleoside-diphosphate kinase: VV0763.
3) New starting compound: GDP => dGDP. dGDP + Thioredoxin disulfide + H2O <=> GDP + Thioredoxin (R02019, EC 1.17.4.1). Catalysed by ribonucleoside-diphosphate reductase alpha chain: VV1244; ribonucleoside-diphosphate reductase beta chain: VV1243.
4) dGDP <=> dGTP. ATP + dGDP <=> ADP + dGTP (R01857, EC 2.7.4.6). Catalysed by nucleoside-diphosphate kinase: VV0763.
5) New starting compound: CDP => dCDP. dCDP + Thioredoxin disulfide + H2O <=> Thioredoxin + CDP (R02024, EC 1.17.4.1). Catalysed by ribonucleoside-diphosphate reductase alpha chain: VV1244; ribonucleoside-diphosphate reductase beta chain: VV1243.
6) dCDP => dCTP. ATP + dCDP <=> ADP + dCTP (R02326, EC 2.7.4.6). Catalysed by nucleoside-diphosphate kinase: VV0763.
7) New starting compound: UDP => dUDP. dUDP + Thioredoxin disulfide + H2O <=> Thioredoxin + UDP (R02018, EC 1.17.4.1). Catalysed by ribonucleoside-diphosphate reductase alpha chain: VV1244; ribonucleoside-diphosphate reductase beta chain: VV1243.
8) dUDP => dUTP. ATP + dUDP <=> ADP + dUTP (R02331, EC 2.7.4.6). Catalysed by nucleoside-diphosphate kinase: VV0763.

Reaction sequence 5 (genes listed for only part of it):
1) AMP => IMP. Reaction R00181. No gene is listed for this step.
2) IMP => Inosine. IMP + H2O <=> Inosine + Orthophosphate (R01126, EC 3.1.3.5). Catalysed by 5'-nucleotidase: VVA0742; 5'/3'-nucleotidase: VV2812; 5'-nucleotidase / UDP-sugar diphosphatase: VV0936.
3) From the substrate of step 1: AMP => Adenosine. AMP + H2O <=> Adenosine + Orthophosphate (R00183, EC 3.1.3.5). Catalysed by 5'-nucleotidase: VVA0742; 5'/3'-nucleotidase: VV2812; 5'-nucleotidase / UDP-sugar diphosphatase: VV0936.
4) Adenosine => Inosine. Adenosine + H2O <=> Inosine + Ammonia (R01560, EC 3.5.4.4). Catalysed by adenosine deaminase: VVA1020; purine-nucleoside/S-methyl-5'-thioadenosine phosphorylase / adenosine deaminase: VV0714.
5) Inosine <=> Hypoxanthine. Inosine + Orthophosphate <=> Hypoxanthine + alpha-D-Ribose 1-phosphate (R01863, EC 2.4.2.1). Catalysed by purine-nucleoside phosphorylase: VVA0203; purine-nucleoside phosphorylase: VV2676, VVA0354; purine-nucleoside/S-methyl-5'-thioadenosine phosphorylase / adenosine deaminase: VV0714; purine/pyrimidine-nucleoside phosphorylase: VVA0047.
6) Hypoxanthine => Xanthine. Reaction R01768 or R01769. No gene is listed for this step.
7) Xanthine => Urate. Reaction R02103 or R02107. No gene is listed for this step.

Reaction sequence 6 (genes listed for only part of it):
1) GMP => Guanosine. GMP + H2O <=> Guanosine + Orthophosphate (R01227, EC 3.1.3.5). Catalysed by 5'-nucleotidase: VVA0742; 5'/3'-nucleotidase: VV2812; 5'-nucleotidase / UDP-sugar diphosphatase: VV0936.
2) Guanosine <=> Guanine. Guanosine + Orthophosphate <=> Guanine + alpha-D-Ribose 1-phosphate (R02147, EC 2.4.2.1). Catalysed by purine-nucleoside phosphorylase: VVA0203; purine-nucleoside phosphorylase: VV2676, VVA0354; purine-nucleoside/S-methyl-5'-thioadenosine phosphorylase / adenosine deaminase: VV0714; purine/pyrimidine-nucleoside phosphorylase: VVA0047.
3) Guanine => Xanthine. Reaction R01676. No gene is listed for this step.
4) Xanthine => Urate. Reaction R02103 or R02107. No gene is listed for this step.

Further reactions:
* D-Ribose 5-phosphate => 5-Phospho-alpha-D-ribose 1-diphosphate. ATP + D-Ribose 5-phosphate <=> AMP + 5-Phospho-alpha-D-ribose 1-diphosphate (R01049, EC 2.7.6.1). Catalysed by ribose-phosphate pyrophosphokinase: VV0926.
* 1-(5'-Phosphoribosyl)-5-amino-4-imidazolecarboxamide <=> 5-Amino-4-imidazolecarboxyamide. 1-(5'-Phosphoribosyl)-5-amino-4-imidazolecarboxamide + Diphosphate <=> 5-Amino-4-imidazolecarboxyamide + 5-Phospho-alpha-D-ribose 1-diphosphate (R04378, EC 2.4.2.7). Catalysed by adenine phosphoribosyltransferase: VV2412.
* AMP => Adenine. AMP + H2O <=> Adenine + D-Ribose 5-phosphate (R00182, EC 3.2.2.4). Catalysed by pyrimidine/purine-5'-nucleotide nucleosidase: VV0884.
* Hypoxanthine => IMP. IMP + Diphosphate <=> Hypoxanthine + 5-Phospho-alpha-D-ribose 1-diphosphate (R01132, EC 2.4.2.8). Catalysed by hypoxanthine phosphoribosyltransferase: VV2769.
* Adenine <=> Deoxyadenosine. Deoxyadenosine + Orthophosphate <=> Adenine + 2-Deoxy-D-ribose 1-phosphate (R02557, EC 2.4.2.1). Catalysed by purine-nucleoside phosphorylase: VVA0203; purine-nucleoside phosphorylase: VV2676, VVA0354.
* dAMP <=> dADP. ATP + dAMP <=> ADP + dADP (R01547, EC 2.7.4.3). Catalysed by adenylate kinase: VV1002.
* dAMP <=> Deoxyadenosine. dAMP + H2O <=> Deoxyadenosine + Orthophosphate (R02088, EC 3.1.3.5, 3.1.3.89). Catalysed by 5'-nucleotidase: VVA0742; 5'/3'-nucleotidase: VV2812; 5'-deoxynucleotidase: VV1113; 5'-nucleotidase / UDP-sugar diphosphatase: VV0936.
* Deoxyadenosine => Deoxyinosine. Deoxyadenosine + H2O <=> Deoxyinosine + Ammonia (R02556, EC 3.5.4.4). Catalysed by adenosine deaminase: VVA1020.
* Deoxyinosine <=> Hypoxanthine. Deoxyinosine + Orthophosphate <=> Hypoxanthine + 2-Deoxy-D-ribose 1-phosphate (R02748, EC 2.4.2.1). Catalysed by purine-nucleoside phosphorylase: VVA0203; purine-nucleoside phosphorylase: VV2676, VVA0354.
* AMP <=> Adenine. AMP + Diphosphate <=> Adenine + 5-Phospho-alpha-D-ribose 1-diphosphate (R00190, EC 2.4.2.7). Catalysed by adenine phosphoribosyltransferase: VV2412.
* Inosine <=> IMP. ATP + Inosine <=> ADP + IMP (R01131, EC 2.7.1.73). Catalysed by inosine kinase: VV1345, VVA0723.
* Adenosine <=> Adenine. Adenosine + Orthophosphate <=> Adenine + alpha-D-Ribose 1-phosphate (R01561, EC 2.4.2.1). Catalysed by purine-nucleoside phosphorylase: VVA0203; purine-nucleoside phosphorylase: VV2676, VVA0354; purine-nucleoside/S-methyl-5'-thioadenosine phosphorylase / adenosine deaminase: VV0714; purine/pyrimidine-nucleoside phosphorylase: VVA0047.
* Xanthine => Xanthosine 5'-phosphate. Xanthosine 5'-phosphate + Diphosphate <=> Xanthine + 5-Phospho-alpha-D-ribose 1-diphosphate (R02142, EC 2.4.2.22, 2.4.2.8). Catalysed by hypoxanthine phosphoribosyltransferase: VV2769; xanthine phosphoribosyltransferase: VV0855.
* Xanthosine 5'-phosphate => Xanthosine. Xanthosine 5'-phosphate + H2O <=> Xanthosine + Orthophosphate (R02719, EC 3.1.3.5). Catalysed by 5'-nucleotidase: VVA0742; 5'/3'-nucleotidase: VV2812; 5'-nucleotidase / UDP-sugar diphosphatase: VV0936.
* Xanthosine <=> Xanthine. Xanthosine + Orthophosphate <=> Xanthine + alpha-D-Ribose 1-phosphate (R02297, EC 2.4.2.1). Catalysed by purine-nucleoside phosphorylase: VVA0203; purine-nucleoside phosphorylase: VV2676, VVA0354; purine/pyrimidine-nucleoside phosphorylase: VVA0047.
* P1,P4-Bis(5'-adenosyl)tetraphosphate => ADP. P1,P4-Bis(5'-adenosyl)tetraphosphate + H2O <=> 2 ADP (R00125, EC 3.6.1.41). Catalysed by bis(5'-nucleosyl)-tetraphosphatase (symmetrical): VV0476.
* ATP => AMP. ATP + H2O <=> AMP + Diphosphate (R00087, EC 3.6.1.9). Catalysed by nucleoside triphosphate diphosphatase: VV2820.
* ATP => 3',5'-Cyclic AMP. ATP <=> 3',5'-Cyclic AMP + Diphosphate (R00089, EC 4.6.1.1). Catalysed by adenylate cyclase, class 1: VV0083.
* 3',5'-Cyclic AMP => AMP. 3',5'-Cyclic AMP + H2O <=> AMP (R00191, EC 3.1.4.53). Catalysed by 3',5'-cyclic-AMP phosphodiesterase: VV0586.
* ATP => dATP. ATP + Formate <=> dATP + CO2 + H2O (R11634, EC 1.1.98.6). Catalysed by ribonucleoside-triphosphate reductase (formate): VVA0895.
* GMP => IMP. IMP + Ammonia + NADP+ <=> GMP + NADPH + H+ (R01134, EC 1.7.1.7). Catalysed by GMP reductase: VVA1179.
* GMP <=> Guanosine. ATP + Guanosine <=> ADP + GMP (R01228, EC 2.7.1.73). Catalysed by inosine kinase: VV1345, VVA0723.
* Guanine => GMP. GMP + Diphosphate <=> Guanine + 5-Phospho-alpha-D-ribose 1-diphosphate (R01229, EC 2.4.2.22, 2.4.2.8). Catalysed by hypoxanthine phosphoribosyltransferase: VV2769; xanthine phosphoribosyltransferase: VV0855.
* dGTP => dGMP. dGTP + H2O <=> dGMP + Diphosphate (R01855, EC 3.6.1.-). Catalysed by XTP/dITP diphosphohydrolase: VV2879.
* dGMP <=> Deoxyguanosine. dGMP + H2O <=> Deoxyguanosine + Orthophosphate (R01968, EC 3.1.3.5, 3.1.3.89). Catalysed by 5'-nucleotidase: VVA0742; 5'/3'-nucleotidase: VV2812; 5'-deoxynucleotidase: VV1113; 5'-nucleotidase / UDP-sugar diphosphatase: VV0936.
* dGMP <=> dGDP. ATP + dGMP <=> ADP + dGDP (R02090, EC 2.7.4.8). Catalysed by guanylate kinase: VV0243.
* N6-Succino-2-amino-2'-deoxyadenylate => dZMP. N6-Succino-2-amino-2'-deoxyadenylate <=> dZMP + Fumarate (R12851, EC 4.3.2.2). Catalysed by adenylosuccinate lyase: VV1341.
* dZMP => dZDP. dZMP + ATP <=> dZDP + ADP (R12852, EC 2.7.4.8). Catalysed by guanylate kinase: VV0243.
* dZDP => dZTP. dZDP + ATP <=> dZTP + ADP (R12853, EC 2.7.4.6). Catalysed by nucleoside-diphosphate kinase: VV0763.
* Deoxyguanosine <=> Guanine. Deoxyguanosine + Orthophosphate <=> Guanine + 2-Deoxy-D-ribose 1-phosphate (R01969, EC 2.4.2.1). Catalysed by purine-nucleoside phosphorylase: VVA0203; purine-nucleoside phosphorylase: VV2676, VVA0354.
* dGTP => Deoxyguanosine. dGTP + H2O <=> Deoxyguanosine + Triphosphate (R01856, EC 3.1.5.1). Catalysed by dGTPase: VV1112.
* GTP => GMP. GTP + H2O <=> GMP + Diphosphate (R00426, EC 3.6.1.9). Catalysed by nucleoside triphosphate diphosphatase: VV2820.
* GTP => Guanosine 3'-diphosphate 5'-triphosphate. ATP + GTP <=> AMP + Guanosine 3'-diphosphate 5'-triphosphate (R00429, EC 2.7.6.5). Catalysed by GTP pyrophosphokinase: VV2821; GTP diphosphokinase / guanosine-3',5'-bis(diphosphate) 3'-diphosphatase: VV0241.
* Guanosine 3'-diphosphate 5'-triphosphate <=> Guanosine 3',5'-bis(diphosphate). Guanosine 3'-diphosphate 5'-triphosphate + H2O <=> Guanosine 3',5'-bis(diphosphate) + Orthophosphate (R03409, EC 3.6.1.11, 3.6.1.40). Catalysed by exopolyphosphatase / guanosine-5'-triphosphate,3'-diphosphate pyrophosphatase: VV3184, VV0726.
* Guanosine 3',5'-bis(diphosphate) <=> GDP. Guanosine 3',5'-bis(diphosphate) + H2O <=> GDP + Diphosphate (R00336, EC 3.1.7.2). Catalysed by GTP diphosphokinase / guanosine-3',5'-bis(diphosphate) 3'-diphosphatase: VV0241.
* GTP => 3',5'-Cyclic GMP. GTP <=> 3',5'-Cyclic GMP + Diphosphate (R00434, EC 4.6.1.1). Catalysed by adenylate cyclase, class 1: VV0083.
* GTP => dGTP. GTP + Formate <=> dGTP + CO2 + H2O (R11633, EC 1.1.98.6). Catalysed by ribonucleoside-triphosphate reductase (formate): VVA0895.
* ITP => IDP. ITP + H2O <=> IDP + Orthophosphate (R00719, EC 3.6.1.73). Catalysed by inosine/xanthosine triphosphatase: VV0708.
* IDP <=> ITP. ATP + IDP <=> ADP + ITP (R00722, EC 2.7.4.6). Catalysed by nucleoside-diphosphate kinase: VV0763.
* ITP => IMP. ITP + H2O <=> IMP + Diphosphate (R00720, EC 3.6.1.66). Catalysed by XTP/dITP diphosphohydrolase: VV2879; nucleoside triphosphate diphosphatase: VV2820.
* ADP-ribose => D-Ribose 5-phosphate. ADP-ribose + H2O <=> AMP + D-Ribose 5-phosphate (R01054, EC 3.6.1.13, 3.6.1.-). Catalysed by ADP-ribose diphosphatase: VV0584, VVA0562; ADP compounds hydrolase: VV0226.
* alpha-D-Ribose 1-phosphate <=> D-Ribose 5-phosphate (R01057, EC 5.4.2.2, 5.4.2.7). Catalysed by phosphoglucomutase: VV1020; phosphopentomutase: VV2677.
* XTP => Xanthosine 5'-phosphate. XTP + H2O <=> Xanthosine 5'-phosphate + Diphosphate (R02720, EC 3.6.1.66). Catalysed by XTP/dITP diphosphohydrolase: VV2879.
* dIDP <=> dITP. ATP + dIDP <=> ADP + dITP (R03530, EC 2.7.4.6). Catalysed by nucleoside-diphosphate kinase: VV0763.
* dITP => 2'-Deoxyinosine 5'-phosphate. dITP + H2O <=> 2'-Deoxyinosine 5'-phosphate + Diphosphate (R03531, EC 3.6.1.66). Catalysed by XTP/dITP diphosphohydrolase: VV2879.
* 2',3'-Cyclic AMP => 3'-AMP. 2',3'-Cyclic AMP + H2O <=> 3'-AMP (R03537, EC 3.1.4.16). Catalysed by 2',3'-cyclic-nucleotide 2'-phosphodiesterase / 3'-nucleotidase: VV0409.
* 3'-AMP => Adenosine. 3'-AMP + H2O <=> Adenosine + Orthophosphate (R01562, EC 3.1.3.6). Catalysed by 2',3'-cyclic-nucleotide 2'-phosphodiesterase / 3'-nucleotidase: VV0409; 5'/3'-nucleotidase: VV2812.
* 2',3'-Cyclic GMP => Guanosine 3'-phosphate. 2',3'-Cyclic GMP + H2O <=> Guanosine 3'-phosphate (R05135, EC 3.1.4.16). Catalysed by 2',3'-cyclic-nucleotide 2'-phosphodiesterase / 3'-nucleotidase: VV0409.
* Guanosine 3'-phosphate => Guanosine. Guanosine 3'-phosphate + H2O <=> Guanosine + Orthophosphate (R02148, EC 3.1.3.6). Catalysed by 2',3'-cyclic-nucleotide 2'-phosphodiesterase / 3'-nucleotidase: VV0409; 5'/3'-nucleotidase: VV2812.
* Sulfate => Adenylyl sulfate. ATP + Sulfate <=> Diphosphate + Adenylyl sulfate (R00529, EC 2.7.7.4). Catalysed by sulfate adenylyltransferase subunit 1: VV0412; sulfate adenylyltransferase subunit 2: VV0411.
* Adenylyl sulfate => 3'-Phosphoadenylyl sulfate. ATP + Adenylyl sulfate <=> ADP + 3'-Phosphoadenylyl sulfate (R00509, EC 2.7.1.25). Catalysed by adenylylsulfate kinase: VV0414.

Name of this pathway: Purine metabolism - Vibrio vulnificus YJ016
KEGG pathway vvy00230
Class: Metabolism > Nucleotide metabolism

Modules complete in this genome:
* De novo purine biosynthesis, PRPP + glutamine => IMP (M00048)
* Adenine ribonucleotide biosynthesis, IMP => ADP,ATP (M00049)
* Guanine ribonucleotide biosynthesis, IMP => GDP,GTP (M00050)
* Deoxyribonucleotide biosynthesis, ADP/GDP/CDP/UDP => dATP/dGTP/dCTP/dUTP (M00053)
* PRPP biosynthesis, ribose-5P => PRPP (M00005)
